# Sulfur cycle - Humisphaera borealis
KEGG pathway hbs01320
Organism: Humisphaera borealis (Prokaryotes > Bacteria > Planctomycetota > Humisphaera)
Genes are placed on KEGG's reference pathway by orthology. The organism may not use every step.
Class: Pathway map

[Assimilatory sulfate reduction, sulfate => H2S (module M00176, complete in this genome)]
1. Sulfate => Adenylyl sulfate. ATP + Sulfate <=> Diphosphate + Adenylyl sulfate (R00529, EC 2.7.7.4). Catalysed by bifunctional enzyme CysN/CysC: cysN (IPV69_05075); sulfate adenylyltransferase subunit 2: cysD (IPV69_05070), cysD (IPV69_26760).
2. Adenylyl sulfate => 3'-Phosphoadenylyl sulfate. ATP + Adenylyl sulfate <=> ADP + 3'-Phosphoadenylyl sulfate (R00509, EC 2.7.1.25). Catalysed by adenylylsulfate kinase: cysC (IPV69_25140); bifunctional enzyme CysN/CysC: cysN.
3. 3'-Phosphoadenylyl sulfate => Sulfite. Thioredoxin + 3'-Phosphoadenylyl sulfate <=> Thioredoxin disulfide + Sulfite + Adenosine 3',5'-bisphosphate (R02021, EC 1.8.4.8). Catalysed by phosphoadenosine phosphosulfate reductase: IPV69_25125.
4. Sulfite => Hydrogen sulfide. Hydrogen sulfide + 3 NADP+ + 3 H2O <=> Sulfite + 3 NADPH + 3 H+ (R00858, EC 1.8.1.2). Catalysed by sulfite reductase (NADPH) flavoprotein alpha-component: IPV69_25770. Alternatively: Hydrogen sulfide + 6 Oxidized ferredoxin + 3 H2O <=> Sulfite + 6 Reduced ferredoxin + 6 H+ (R00859, EC 1.8.7.1). Catalysed by sulfite reductase (ferredoxin): IPV69_25485.

[Further reactions]
  Thiosulfate => Sulfate. Thiosulfate + 5 H2O + 8 Ferricytochrome c <=> 2 Sulfate + 8 Ferrocytochrome c + 10 H+ (R10151). Catalysed by L-cysteine S-thiosulfotransferase: IPV69_19805.
  Hydrogen sulfide => L-Cysteine. O-Acetyl-L-serine + Hydrogen sulfide <=> L-Cysteine + Acetate (R00897, EC 2.5.1.47). Catalysed by cysteine synthase: cysK (IPV69_25145).

[Modules complete in this genome]
  Cysteine biosynthesis, serine => cysteine (M00021)
  Assimilatory sulfate reduction, sulfate => H2S (M00176)
